# Sulfur metabolism - Histophilus somni 129PT
KEGG pathway hso00920
Organism: Histophilus somni 129PT (Prokaryotes > Bacteria > other Gammaproteobacteria > Histophilus)
Projected from a reference pathway through KEGG orthologs, so not all of it need apply to this organism.
Class: Metabolism > Energy metabolism

Sulfur is an essential element for life and the metabolism of organic sulfur compounds plays an important role in the global sulfur cycle. Sulfur occurs in various oxidation states ranging from +6 in sulfate to -2 in sulfide (H2S). Sulfate reduction can occur in both an energy consuming assimilatory pathway and an energy producing dissimilatory pathway. The assimilatory pathway, which is found in a wide range of organisms, produces reduced sulfur compounds for the biosynthesis of S-containing amino acids and does not lead to direct excretion of sulfide. In the dissimilatory pathway, which is restricted to obligatory anaerobic bacterial and archaeal lineages, sulfate (or sulfur) is the terminal electron acceptor of the respiratory chain producing large quantities of inorganic sulfide. Both pathways start from the activation of sulfate by reaction with ATP to form adenylyl sulfate (APS). In the assimilatory pathway APS is converted to 3'-phosphoadenylyl sulfate (PAPS) and then reduced to sulfite, and sulfite is further reduced to sulfide by the assimilatory sulfite reductase. In the dissimilatory pathway APS is directly reduced to sulfite, and sulfite is further reduced to sulfide by the dissimilatory sulfite reductase. The capacity for oxidation of sulfur is quite widespread among bacteria and archaea, comprising phototrophs and chemolithoautotrophs. The SOX (sulfur-oxidation) system is a well-known sulfur oxidation pathway and is found in both photosynthetic and non-photosynthetic sulfur-oxidizing bacteria. Green sulfur bacteria and purple sulfur bacteria carry out anoxygenic photosynthesis with reduced sulfur compounds such as sulfide and elemental sulfur, as well as thiosulfate (in some species with the SOX system), as the electron donor for photoautotrophic growth. In some chemolithoautotrophic sulfur oxidizers (such as Thiobacillus denitrificans), it has been suggested that dissimilatory sulfur reduction enzymes operate in the reverse direction, forming a sulfur oxidation pathway from sulfite to APS and then to sulfate.

Cysteine biosynthesis, serine => cysteine (module M00021, complete in this genome):
1. L-Serine => O-Acetyl-L-serine. L-Serine + Acetyl-CoA <=> O-Acetyl-L-serine + CoA (R00586, EC 2.3.1.30). Catalysed by serine O-acetyltransferase: cysE (HS_0154).
2. O-Acetyl-L-serine + Hydrogen sulfide => L-Cysteine. O-Acetyl-L-serine + Hydrogen sulfide <=> L-Cysteine + Acetate (R00897, EC 2.5.1.47). Catalysed by cysteine synthase: cysK (HS_0369).

Further reactions:
3'-Phosphoadenylyl sulfate => Adenylyl sulfate. 3'-Phosphoadenylyl sulfate + H2O <=> Adenylyl sulfate + Orthophosphate (R00508, EC 3.1.3.7). Catalysed by 3'(2'), 5'-bisphosphate nucleotidase: cysQ (HS_1650).
O-Succinyl-L-homoserine + Hydrogen sulfide => Succinate + L-Homocysteine. O-Succinyl-L-homoserine + Hydrogen sulfide <=> L-Homocysteine + Succinate (R01288, EC 2.5.1.48). Catalysed by cystathionine gamma-synthase: metB (HS_1345).
L-Homoserine => O-Succinyl-L-homoserine. Succinyl-CoA + L-Homoserine <=> CoA + O-Succinyl-L-homoserine (R01777, EC 2.3.1.46). Catalysed by homoserine O-acetyltransferase/O-succinyltransferase: metX (HS_1076).

Other genes on the map:
metC (HS_0475): cystathionine beta-lyase [K01760; EC 4.4.1.13]
HS_0792: aminotransferase [K14155; EC 4.4.1.13]

Modules complete in this genome:
Cysteine biosynthesis, serine => cysteine (M00021)
